# Fatty acid degradation - Rhizobium sp. N1341
KEGG pathway rhn00071
Organism: Rhizobium sp. N1341 (Prokaryotes > Bacteria > Alphaproteobacteria > Rhizobium)
Derived from the reference map by orthology, which does not show that the pathway is active here.
Class: Metabolism > Lipid metabolism

## beta-Oxidation (module M00087, partly present)
1. Palmitoyl-CoA => trans-Hexadec-2-enoyl-CoA. Palmitoyl-CoA + FAD <=> trans-Hexadec-2-enoyl-CoA + FADH2 (R01279, EC 1.3.8.7). Catalysed by acyl-CoA dehydrogenase: AMJ98_CH04272, AMJ98_PB00184.
2. trans-Hexadec-2-enoyl-CoA <=> (S)-3-Hydroxyhexadecanoyl-CoA. (S)-3-Hydroxyhexadecanoyl-CoA <=> trans-Hexadec-2-enoyl-CoA + H2O (R04738, EC 4.2.1.17). Catalysed by enoyl-CoA hydratase: fadB (AMJ98_CH00369); 3-hydroxyacyl-CoA dehydrogenase / enoyl-CoA hydratase / 3-hydroxybutyryl-CoA epimerase: fadJ (AMJ98_CH00573).
3. (S)-3-Hydroxyhexadecanoyl-CoA <=> 3-Oxopalmitoyl-CoA. (S)-3-Hydroxyhexadecanoyl-CoA + NAD+ <=> 3-Oxopalmitoyl-CoA + NADH + H+ (R04737, EC 1.1.1.35). Catalysed by 3-hydroxyacyl-CoA dehydrogenase / enoyl-CoA hydratase / 3-hydroxybutyryl-CoA epimerase: fadJ.
4. 3-Oxopalmitoyl-CoA <=> Tetradecanoyl-CoA + Acetyl-CoA. Reaction R03991. No gene is listed for this step.
5. Tetradecanoyl-CoA => trans-Tetradec-2-enoyl-CoA. Tetradecanoyl-CoA + FAD <=> trans-Tetradec-2-enoyl-CoA + FADH2 (R03990, EC 1.3.8.7). Catalysed by acyl-CoA dehydrogenase: AMJ98_CH04272, AMJ98_PB00184.
6. trans-Tetradec-2-enoyl-CoA <=> (S)-3-Hydroxytetradecanoyl-CoA. (S)-3-Hydroxytetradecanoyl-CoA <=> trans-Tetradec-2-enoyl-CoA + H2O (R04740, EC 4.2.1.17). Catalysed by enoyl-CoA hydratase: fadB; 3-hydroxyacyl-CoA dehydrogenase / enoyl-CoA hydratase / 3-hydroxybutyryl-CoA epimerase: fadJ.
7. (S)-3-Hydroxytetradecanoyl-CoA <=> 3-Oxotetradecanoyl-CoA. (S)-3-Hydroxytetradecanoyl-CoA + NAD+ <=> 3-Oxotetradecanoyl-CoA + NADH (R04739, EC 1.1.1.35). Catalysed by 3-hydroxyacyl-CoA dehydrogenase / enoyl-CoA hydratase / 3-hydroxybutyryl-CoA epimerase: fadJ.
8. 3-Oxotetradecanoyl-CoA <=> Lauroyl-CoA + Acetyl-CoA. Reaction R03858. No gene is listed for this step.
9. Lauroyl-CoA => 2-trans-Dodecenoyl-CoA. Lauroyl-CoA + FAD <=> 2-trans-Dodecenoyl-CoA + FADH2 (R03857, EC 1.3.8.7). Catalysed by acyl-CoA dehydrogenase: AMJ98_CH04272, AMJ98_PB00184.
10. 2-trans-Dodecenoyl-CoA <=> (S)-3-Hydroxydodecanoyl-CoA. (S)-3-Hydroxydodecanoyl-CoA <=> 2-trans-Dodecenoyl-CoA + H2O (R04170, EC 4.2.1.17). Catalysed by enoyl-CoA hydratase: fadB; 3-hydroxyacyl-CoA dehydrogenase / enoyl-CoA hydratase / 3-hydroxybutyryl-CoA epimerase: fadJ.
11. (S)-3-Hydroxydodecanoyl-CoA <=> 3-Oxododecanoyl-CoA. (S)-3-Hydroxydodecanoyl-CoA + NAD+ <=> 3-Oxododecanoyl-CoA + NADH + H+ (R04741, EC 1.1.1.35). Catalysed by 3-hydroxyacyl-CoA dehydrogenase / enoyl-CoA hydratase / 3-hydroxybutyryl-CoA epimerase: fadJ.
12. 3-Oxododecanoyl-CoA <=> Decanoyl-CoA + Acetyl-CoA. Reaction R04742. No gene is listed for this step.
13. Decanoyl-CoA => trans-Dec-2-enoyl-CoA. Decanoyl-CoA + FAD <=> trans-Dec-2-enoyl-CoA + FADH2 (R04754, EC 1.3.8.7). Catalysed by acyl-CoA dehydrogenase: AMJ98_CH04272, AMJ98_PB00184.
14. trans-Dec-2-enoyl-CoA <=> (S)-Hydroxydecanoyl-CoA. (S)-Hydroxydecanoyl-CoA <=> trans-Dec-2-enoyl-CoA + H2O (R04744, EC 4.2.1.17). Catalysed by enoyl-CoA hydratase: fadB; 3-hydroxyacyl-CoA dehydrogenase / enoyl-CoA hydratase / 3-hydroxybutyryl-CoA epimerase: fadJ.
15. (S)-Hydroxydecanoyl-CoA <=> 3-Oxodecanoyl-CoA. Reaction R04743. No gene is listed for this step.
16. 3-Oxodecanoyl-CoA <=> Octanoyl-CoA + Acetyl-CoA. Reaction R03778. No gene is listed for this step.
17. Octanoyl-CoA => trans-Oct-2-enoyl-CoA. Octanoyl-CoA + FAD <=> trans-Oct-2-enoyl-CoA + FADH2 (R03777, EC 1.3.8.7). Catalysed by acyl-CoA dehydrogenase: AMJ98_CH04272, AMJ98_PB00184.
18. trans-Oct-2-enoyl-CoA <=> (S)-3-Hydroxyoctanoyl-CoA. (S)-3-Hydroxyoctanoyl-CoA <=> trans-Oct-2-enoyl-CoA + H2O (R04746, EC 4.2.1.17). Catalysed by enoyl-CoA hydratase: fadB; 3-hydroxyacyl-CoA dehydrogenase / enoyl-CoA hydratase / 3-hydroxybutyryl-CoA epimerase: fadJ.
19. (S)-3-Hydroxyoctanoyl-CoA <=> 3-Oxooctanoyl-CoA. (S)-3-Hydroxyoctanoyl-CoA + NAD+ <=> 3-Oxooctanoyl-CoA + NADH + H+ (R04745, EC 1.1.1.35). Catalysed by 3-hydroxyacyl-CoA dehydrogenase / enoyl-CoA hydratase / 3-hydroxybutyryl-CoA epimerase: fadJ.
20. 3-Oxooctanoyl-CoA <=> Hexanoyl-CoA + Acetyl-CoA. Reaction R04747. No gene is listed for this step.
21. Hexanoyl-CoA => trans-Hex-2-enoyl-CoA. Hexanoyl-CoA + FAD <=> trans-Hex-2-enoyl-CoA + FADH2 (R04751, EC 1.3.8.1, 1.3.8.7). Catalysed by butyryl-CoA dehydrogenase: AMJ98_PB00087; acyl-CoA dehydrogenase: AMJ98_CH04272, AMJ98_PB00184.
22. trans-Hex-2-enoyl-CoA <=> (S)-Hydroxyhexanoyl-CoA. (S)-Hydroxyhexanoyl-CoA <=> trans-Hex-2-enoyl-CoA + H2O (R04749, EC 4.2.1.17). Catalysed by enoyl-CoA hydratase: fadB; 3-hydroxyacyl-CoA dehydrogenase / enoyl-CoA hydratase / 3-hydroxybutyryl-CoA epimerase: fadJ.
23. (S)-Hydroxyhexanoyl-CoA <=> 3-Oxohexanoyl-CoA. (S)-Hydroxyhexanoyl-CoA + NAD+ <=> 3-Oxohexanoyl-CoA + NADH + H+ (R04748, EC 1.1.1.35). Catalysed by 3-hydroxyacyl-CoA dehydrogenase / enoyl-CoA hydratase / 3-hydroxybutyryl-CoA epimerase: fadJ.
24. 3-Oxohexanoyl-CoA <=> Butanoyl-CoA + Acetyl-CoA. Acetyl-CoA + Butanoyl-CoA <=> CoA + 3-Oxohexanoyl-CoA (R01177, EC 2.3.1.9). Catalysed by acetyl-CoA C-acetyltransferase: fadA (AMJ98_CH00572), phbA (AMJ98_CH04246), AMJ98_PB00086, vraB (AMJ98_PE00017).
25. Butanoyl-CoA => Crotonoyl-CoA. Butanoyl-CoA + FAD <=> FADH2 + Crotonoyl-CoA (R01175, EC 1.3.8.1, 1.3.8.7). Catalysed by butyryl-CoA dehydrogenase: AMJ98_PB00087; acyl-CoA dehydrogenase: AMJ98_CH04272, AMJ98_PB00184.
26. Crotonoyl-CoA <=> (S)-3-Hydroxybutanoyl-CoA. (S)-3-Hydroxybutanoyl-CoA <=> Crotonoyl-CoA + H2O (R03026, EC 4.2.1.17). Catalysed by enoyl-CoA hydratase: fadB; 3-hydroxyacyl-CoA dehydrogenase / enoyl-CoA hydratase / 3-hydroxybutyryl-CoA epimerase: fadJ.
27. (S)-3-Hydroxybutanoyl-CoA <=> Acetoacetyl-CoA. (S)-3-Hydroxybutanoyl-CoA + NAD+ <=> Acetoacetyl-CoA + NADH + H+ (R01975, EC 1.1.1.35). Catalysed by 3-hydroxyacyl-CoA dehydrogenase / enoyl-CoA hydratase / 3-hydroxybutyryl-CoA epimerase: fadJ.
28. Acetoacetyl-CoA <=> Acetyl-CoA. 2 Acetyl-CoA <=> CoA + Acetoacetyl-CoA (R00238, EC 2.3.1.9). Catalysed by acetyl-CoA C-acetyltransferase: fadA, phbA, AMJ98_PB00086, vraB.

## Further reactions
- Hexadecanoic acid <=> Palmitoyl-CoA. ATP + Hexadecanoic acid + CoA <=> AMP + Palmitoyl-CoA + Diphosphate (R01280, EC 6.2.1.3). Catalysed by long-chain-fatty-acid---CoA ligase: fadD (AMJ98_CH00494).
- (S)-3-Hydroxybutanoyl-CoA <=> (R)-3-Hydroxybutanoyl-CoA (R03276, EC 5.1.2.3). Catalysed by 3-hydroxyacyl-CoA dehydrogenase / enoyl-CoA hydratase / 3-hydroxybutyryl-CoA epimerase: fadJ.
- Acyl-carrier protein + Long-chain fatty acid <=> Long-chain acyl-[acyl-carrier protein]. ATP + Long-chain fatty acid + Acyl-carrier protein <=> AMP + Diphosphate + Long-chain acyl-[acyl-carrier protein] (R01406, EC 6.2.1.20). Catalysed by acyl-[acyl-carrier-protein]-phospholipid O-acyltransferase / long-chain-fatty-acid--[acyl-carrier-protein] ligase: aas (AMJ98_CH01045).
- Glutaryl-CoA => Crotonoyl-CoA. Glutaryl-CoA + FAD <=> FADH2 + Crotonoyl-CoA + CO2 (R02487, EC 1.3.8.6). Catalysed by glutaryl-CoA dehydrogenase: gcdH (AMJ98_PD00283).
- Primary alcohol <=> Aldehyde. Primary alcohol + NAD+ <=> Aldehyde + NADH + H+ (R00623, EC 1.1.1.1). Catalysed by S-(hydroxymethyl)glutathione dehydrogenase / alcohol dehydrogenase: adhI-1 (AMJ98_CH02280), adhI-2 (AMJ98_PE00479); alcohol dehydrogenase, propanol-preferring: adhA-1 (AMJ98_CH00631), AMJ98_CH01229, AMJ98_PC00041.
- Aldehyde <=> Fatty acid. Aldehyde + NAD+ + H2O <=> Fatty acid + NADH + H+ (R00631, EC 1.2.1.3). Catalysed by aldehyde dehydrogenase (NAD+): AMJ98_PE00437, AMJ98_PE00461.
- Oxidized rubredoxin => Reduced rubredoxin. 2 Reduced rubredoxin + NAD+ + H+ <=> 2 Oxidized rubredoxin + NADH (R02000, EC 1.18.1.3). Catalysed by 3-phenylpropionate/trans-cinnamate dioxygenase ferredoxin reductase component: AMJ98_CH01387, AMJ98_CH02801, AMJ98_PD00453.

## Modules complete in this genome
- beta-Oxidation, acyl-CoA synthesis (M00086)
